Cardiolipin Biosynthesis CL(16:0/20:4(5Z,8Z,11Z,14Z)/18:1(9Z)/16:0) (SMP0077515, PW078531)

Organism: Bos taurus
Category: Metabolic

Description:
Cardiolipin (CL) is an important component of the inner mitochondrial membrane where it constitutes about 20% of the total lipid composition. It is essential for the optimal function of numerous enzymes that are involved in mitochondrial energy metabolism. (Wikipedia) Cardiolipin biosynthesis occurs mainly in the mitochondria, but there also exists an alternative synthesis route for CDP-diacylglycerol that takes place in the endoplasmic reticulum. This second route may supplement this pathway. All membrane-localized enzymes are coloured dark green in the image. First, dihydroxyacetone phosphate (or glycerone phosphate) from glycolysis is used by the cytosolic enzyme glycerol-3-phosphate dehydrogenase [NAD(+)] to synthesize sn-glycerol 3-phosphate. Second, the mitochondrial outer membrane enzyme glycerol-3-phosphate acyltransferase esterifies an acyl-group to the sn-1 position of sn-glycerol 3-phosphate to form 1-acyl-sn-glycerol 3-phosphate (lysophosphatidic acid or LPA). Third, the enzyme 1-acyl-sn-glycerol-3-phosphate acyltransferase converts LPA into phosphatidic acid (PA or 1,2-diacyl-sn-glycerol 3-phosphate) by esterifying an acyl-group to the sn-2 position of the glycerol backbone. PA is then transferred to the inner mitochondrial membrane to continue cardiolipin synthesis. Fourth, magnesium-dependent phosphatidate cytidylyltransferase catalyzes the conversion of PA into CDP-diacylglycerol. Fifth, CDP-diacylglycerol--glycerol-3-phosphate 3-phosphatidyltransferase synthesizes phosphatidylglycerophosphate (PGP). Sixth, phosphatidylglycerophosphatase and protein-tyrosine phosphatase dephosphorylates PGP to form phosphatidylglycerol (PG). Last, cardiolipin synthase catalyzes the synthesis of cardiolipin by transferring a phosphatidyl group from a second CDP-diacylglycerol to PG. It requires a divalent metal cation cofactor.

Proteins:
Glycerol-3-phosphate dehydrogenase [NAD(+)], cytoplasmic (GPD1, Q5EA88); Phosphatidate cytidylyltransferase 2 (CDS2, A0JNC1); Dihydroxyacetone phosphate acyltransferase (GNPAT, A4IF87); CDP-diacylglycerol--glycerol-3-phosphate 3-phosphatidyltransferase, mitochondrial (PGS1, Q2KJ28); CRLS1 protein (CRLS1, A5PJS7); Protein tyrosine phosphatase, mitochondrial 1 (PTPMT1, Q2NKZ7); 1-acyl-sn-glycerol-3-phosphate acyltransferase delta (AGPAT4, Q5E9R2)

Metabolites:
Arachidonyl-CoA; CDP-DG(16:0/20:4(5Z,8Z,11Z,14Z)); CDP-DG(18:1(9Z)/16:0); CL(16:0/20:4(5Z,8Z,11Z,14Z)/18:1(9Z)/16:0); Coenzyme A; Cytidine monophosphate; Cytidine triphosphate; Dihydroxyacetone phosphate; Glycerol 3-phosphate; Hydrogen Ion; LPA(16:0/0:0); NAD; NADH; PA(16:0/20:4(5Z,8Z,11Z,14Z)); PG(16:0/20:4(5Z,8Z,11Z,14Z)); PGP(16:0/20:4(5Z,8Z,11Z,14Z)); Palmityl-CoA; Phosphate; Pyrophosphate; Water

Reactions:
1. NADH + Dihydroxyacetone phosphate + Hydrogen Ion => NAD + Glycerol 3-phosphate; catalyst: Glycerol-3-phosphate dehydrogenase [NAD(+)], cytoplasmic (GPD1)
2. Palmityl-CoA + Glycerol 3-phosphate => Coenzyme A + LPA(16:0/0:0); catalyst: Dihydroxyacetone phosphate acyltransferase (GNPAT)
3. Arachidonyl-CoA + LPA(16:0/0:0) => Coenzyme A + PA(16:0/20:4(5Z,8Z,11Z,14Z)); catalyst: 1-acyl-sn-glycerol-3-phosphate acyltransferase delta (AGPAT4)
4. Transport: PA(16:0/20:4(5Z,8Z,11Z,14Z)) [Mitochondrial Outer Membrane] => PA(16:0/20:4(5Z,8Z,11Z,14Z)) [Mitochondrial Inner Membrane]
5. Cytidine triphosphate + PA(16:0/20:4(5Z,8Z,11Z,14Z)) => CDP-DG(16:0/20:4(5Z,8Z,11Z,14Z)) + Pyrophosphate; catalyst: Phosphatidate cytidylyltransferase 2 (CDS2); EC 2.7.7.41
6. CDP-DG(16:0/20:4(5Z,8Z,11Z,14Z)) + Glycerol 3-phosphate => Cytidine monophosphate + PGP(16:0/20:4(5Z,8Z,11Z,14Z)); catalyst: CDP-diacylglycerol--glycerol-3-phosphate 3-phosphatidyltransferase, mitochondrial (PGS1); EC 2.7.8.5
7. Water + PGP(16:0/20:4(5Z,8Z,11Z,14Z)) => PG(16:0/20:4(5Z,8Z,11Z,14Z)) + Phosphate; catalyst: Protein tyrosine phosphatase, mitochondrial 1 (PTPMT1)
8. CDP-DG(18:1(9Z)/16:0) + PG(16:0/20:4(5Z,8Z,11Z,14Z)) => Cytidine monophosphate + CL(16:0/20:4(5Z,8Z,11Z,14Z)/18:1(9Z)/16:0); catalyst: CRLS1 protein (CRLS1)

Linked pathways:
Glycolysis via Dihydroxyacetone phosphate